EMBL GEMs Polyangium brachysporum DSM 7029: Exchange and demand reactions
Organism: Polyangium brachysporum DSM 7029
182 reactions.

Boundary reactions, extracellular space, both ways: D-Glucose; H2O; 1,4-alpha-D-glucan; 2-Dehydro-D-gluconate; H+; 2-Phosphoglycolate; L-Leucine; 3 Hydroxyphenylacetic acid; 3-Methylbutanoic acid; L-alanine-D-glutamate-meso-2,6-diaminoheptanedioate; 4-Hydroxybenzoate; L-Alanine; Chloride; L-alanine-D-glutamate-meso-2,6-diaminoheptanedioate-D-alanine; Dextrin; Acetaldehyde; Acetate; Phosphate; R Acetoin; Inosine; Ammonium; L-Asparagine; D-Alanine; L-Glutamine; L-Threonine; L-Arginine; AMP; Cys-Gly; Maltose; Maltotriose; Amylose (n=300 repeat units, alpha-1,4-glc); D Arabinose; Fe3+; L-Lysine; L-Aspartate; Arsenite; Arsenate; Potassium; L-Proline; Cellobiose; Methanol; Butanesulfonate; Butanesulfonate; Butyrate (n-C4:0); Benzoate; Calcium; 1,5-Diaminopentane; Citrate; Magnesium; Mn2+; Co2+; Zinc; Succinate; Formate; Cold adapted KDO(2)-lipid (A); Oxalate; CMP; CO2; Cu2+; Cu+; Cyanate; O2; L-Glutamate; Cytidine; Diacetyl; Decanoate (n-C10:0); DCMP; Dodecanoate (n-C12:0); 2-Dehydro-3-deoxy-D-gluconate; DTMP; D-Galacturonate; Hexadecanoate (n-C16:0); Hexadecenoate (n-C16:1); Octadecanoate (n-C18:0); Octadecenoate (n-C18:1); Tetradecanoate (n-C14:0); Ethanolamine; Ethanesulfonate; Ethanesulfonate; Ethanol; H2; Fe2+; Enterochelin; D-Fructose; Sn-Glycero-3-phosphocholine; Sn-Glycero-3-phospho-1-inositol; Glycerophosphoserine; D-Galactose; D Galactarate; D-Galactarate; Galactomannan(n=4 repeat units mannose, alpha-1,4 man); Galactomannan (n=600 repeat units mannose, alpha-1,4 man); Galactomannan(n=6 repeat units mannose, alpha-1,4 man); Reduced glutathione; D-Glucarate; D-Glucuronate; Glycerol 3-phosphate; D-Glyceraldehyde; Glycine betaine; Glycerol 2-phosphate; Glycogen (n=1500 repeat units) (glc alpha 1,4/6 glc); Glycerol; 4-Amino-4-deoxy-L-arabinose modified core oligosaccharide lipid A (G. metallireducens, variant 1); GMP; Guanosine; Oxidized glutathione; Hydrogen peroxide; Guanine; Hydrogen sulfide; Hexanesulfonate; 4-Hydroxyphenylacetate; Hypoxanthine; Hexanoate (n-C6:0); Taurine; Isobutyrate; L-Isoleucine; IMP; Myo-Inositol; Isethionic acid; Isethionate; KDO(2)-lipid IV(A); Lactose; KDO(2)-lipid (A); L-Lactate; Laminaribiose; Laminarin (n=30 repeat units, beta -1,3 glc); D-Malate; Maltoheptaose; Maltohexaose; Maltopentaose; Maltotetraose; D-Mannose; Melibiose; L-Methionine; Molybdate; Methanesulfonate; Nitrous oxide; Nicotinate; Nitrite; UMP; Nitrate; Nitric oxide; Uridine; Undecaprenyl diphosphate galactose-rhamnose-mannose-abequose-acetyl; Octanoate (n-C8:0); Phenylacetic acid; Phthiocerol dimycocerosate A (Mtb); Propionate (n-C3:0); L-Prolinylglycine; Putrescine.
Boundary reactions, extracellular space, both ways: Pyridoxine; Pyruvate; Sulfate; L-Valine; Raffinose; Spermidine; Urea; D-Ribose; Shikimate; Sulfite; Sulfur; Sucrose; Sulfoacetate; Sulfoacetate; Trimethylamine; Trimethylamine N-oxide; Toluene; Trehalose; Thiosulfate; Tetradecenoate (n-C14:1); Uracil; Xanthosine 5'-phosphate; Xanthosine; D-Xylose; L-Xylulose.
Boundary reactions, cytosol, leaves the system: 2-Octaprenyl-6-hydroxyphenol; 4-Hydroxy-benzyl alcohol; 5'-deoxyribose; Bis-molybdopterin guanine dinucleotide; Heme O; Lipoate (protein bound); Siroheme.